A KEGG organism pathway
Organism: Staphylococcus aureus subsp. aureus ED133 (Prokaryotes > Bacteria > Bacilli > Staphylococcus)
Projected from a reference pathway through KEGG orthologs, so not all of it need apply to this organism.

Reactions
- Glutaryl-CoA => Crotonoyl-CoA. Glutaryl-CoA + Electron-transferring flavoprotein <=> Crotonoyl-CoA + Reduced electron-transferring flavoprotein + CO2 (R02488, EC 1.3.8.6). Catalysed by glutaryl-CoA dehydrogenase: SAOV_0170.
- Acetoacetyl-CoA => Acetyl-CoA. 2 Acetyl-CoA <=> CoA + Acetoacetyl-CoA (R00238, EC 2.3.1.9). Catalysed by acetyl-CoA C-acetyltransferase: SAOV_0378, SAOV_0610.
- [Dihydrolipoyllysine-residue succinyltransferase] S-glutaryldihydrolipoyllysine => Glutaryl-CoA. Glutaryl-CoA + Enzyme N6-(dihydrolipoyl)lysine <=> CoA + [Dihydrolipoyllysine-residue succinyltransferase] S-glutaryldihydrolipoyllysine (R02571, EC 2.3.1.61). Catalysed by 2-oxoglutarate dehydrogenase E2 component (dihydrolipoamide succinyltransferase): SAOV_1422c.
- Enzyme N6-(dihydrolipoyl)lysine => Enzyme N6-(lipoyl)lysine. Enzyme N6-(dihydrolipoyl)lysine + NAD+ <=> Enzyme N6-(lipoyl)lysine + NADH + H+ (R07618, EC 1.8.1.4). Catalysed by dihydrolipoyl dehydrogenase: SAOV_1040, lpdA (SAOV_1519).
- D-Lysine <=> 6-Amino-2-oxohexanoate. D-Lysine + 2-Oxo acid <=> 6-Amino-2-oxohexanoate + D-Amino acid (R02851, EC 2.6.1.21). Catalysed by D-alanine transaminase: SAOV_1736.
- 4-Trimethylammoniobutanal => 4-Trimethylammoniobutanoate. 4-Trimethylammoniobutanal + NAD+ + H2O <=> 4-Trimethylammoniobutanoate + NADH + H+ (R03283, EC 1.2.1.3). Catalysed by aldehyde dehydrogenase (NAD+): aldA1 (SAOV_0114), SAOV_2163c.

The pathway described above: Lysine degradation - Staphylococcus aureus subsp. aureus ED133
KEGG pathway sue00310
Class: Metabolism > Amino acid metabolism
